# Biosynthesis of secondary metabolites - Rouxiella sp. WC2420 (part 2 of 2)
KEGG pathway rou01110
Organism: Rouxiella sp. WC2420 (Prokaryotes > Bacteria > Enterobacteria > Rouxiella)
Genes are placed on KEGG's reference pathway by orthology. The organism may not use every step.
Only part of this genome's gene assignments is listed here.

Further reactions:
L-Glutamate + L-Cysteine => gamma-L-Glutamyl-L-cysteine. ATP + L-Glutamate + L-Cysteine <=> ADP + Orthophosphate + gamma-L-Glutamyl-L-cysteine (R00894, EC 6.3.2.2). Catalysed by glutamate---cysteine ligase: gshA (AB3G37_20500).
trans,trans-Farnesyl diphosphate <=> di-trans,poly-cis-Undecaprenyl diphosphate. trans,trans-Farnesyl diphosphate + 8 Isopentenyl diphosphate <=> di-trans,poly-cis-Undecaprenyl diphosphate + 8 Diphosphate (R06447, EC 2.5.1.31). Catalysed by undecaprenyl diphosphate synthase: ispU (AB3G37_04665).
trans,trans-Farnesyl diphosphate <=> all-trans-Octaprenyl diphosphate. trans,trans-Farnesyl diphosphate + 5 Isopentenyl diphosphate <=> all-trans-Octaprenyl diphosphate + 5 Diphosphate (R09248, EC 2.5.1.90). Catalysed by octaprenyl-diphosphate synthase: ispB (AB3G37_02770).
Acetyl-CoA <=> Malonyl-CoA. ATP + Acetyl-CoA + HCO3- <=> ADP + Orthophosphate + Malonyl-CoA (R00742, EC 6.4.1.2). Catalysed by acetyl-CoA carboxylase, biotin carboxylase subunit: accC (AB3G37_22285); acetyl-CoA carboxylase carboxyl transferase subunit beta: accD (AB3G37_06835); acetyl-CoA carboxylase biotin carboxyl carrier protein: accB (AB3G37_22280).
Acetate <=> Acetyl-CoA. ATP + Acetate + CoA <=> AMP + Diphosphate + Acetyl-CoA (R00235, EC 6.2.1.1). Catalysed by acetyl-CoA synthetase: acs (AB3G37_02050).
Propanoyl-CoA + Acetyl-CoA <=> 2-Methylacetoacetyl-CoA. Propanoyl-CoA + Acetyl-CoA <=> CoA + 2-Methylacetoacetyl-CoA (R00927, EC 2.3.1.16). Catalysed by acetyl-CoA acyltransferase: fadI, fadA.
cis-beta-D-Glucosyl-2-hydroxycinnamate <=> cis-2-Hydroxycinnamate. cis-beta-D-Glucosyl-2-hydroxycinnamate + H2O <=> cis-2-Hydroxycinnamate + D-Glucose (R04998, EC 3.2.1.21). Catalysed by beta-glucosidase: AB3G37_03040, AB3G37_09465.
Oxaloacetate <=> Phosphoenolpyruvate. ATP + Oxaloacetate <=> ADP + Phosphoenolpyruvate + CO2 (R00341, EC 4.1.1.49). Catalysed by phosphoenolpyruvate carboxykinase (ATP): pckA (AB3G37_01440).
Pyruvate <=> Phosphoenolpyruvate. ATP + Pyruvate <=> ADP + Phosphoenolpyruvate (R00200, EC 2.7.1.40). Catalysed by pyruvate kinase: pyk (AB3G37_13730), pykF (AB3G37_15800).
Pyruvate <=> Acetyl-CoA. Pyruvate + CoA + NAD+ <=> Acetyl-CoA + CO2 + NADH + H+ (R00209, EC 1.2.1.104). Catalysed by pyruvate dehydrogenase E1 component: aceE (AB3G37_21010); dihydrolipoyl dehydrogenase: lpdA; pyruvate dehydrogenase E2 component (dihydrolipoyllysine-residue acetyltransferase): aceF (AB3G37_21005).
Sinapyl alcohol <=> Syringyl lignin (R03919, EC 1.11.1.21). Catalysed by catalase-peroxidase: katG (AB3G37_10685).
L-Tyrosine <=> 3-(4-Hydroxyphenyl)pyruvate. L-Tyrosine + 2-Oxoglutarate <=> 3-(4-Hydroxyphenyl)pyruvate + L-Glutamate (R00734, EC 2.6.1.9). Catalysed by histidinol-phosphate aminotransferase: hisC.
Coniferyl alcohol <=> Guaiacyl lignin (R02596, EC 1.11.1.21). Catalysed by catalase-peroxidase: katG.
4-Coumaryl alcohol <=> p-Hydroxyphenyl lignin (R04007, EC 1.11.1.21). Catalysed by catalase-peroxidase: katG.
Dimethylallyl diphosphate <=> tRNA containing 6-isopentenyladenosine. Dimethylallyl diphosphate + tRNA adenine <=> Diphosphate + tRNA containing 6-isopentenyladenosine (R01122, EC 2.5.1.75). Catalysed by tRNA dimethylallyltransferase: miaA (AB3G37_02595).
Menaquinone <=> Menaquinol. Menaquinone + H+ + NADH <=> Menaquinol + NAD+ (R02964, EC 1.6.5.2). Catalysed by NAD(P)H dehydrogenase (quinone): wrbA (AB3G37_00935).
Phylloquinol <=> Phylloquinone. Phylloquinone + NADH + H+ <=> Phylloquinol + NAD+ (R03816, EC 1.6.5.2). Catalysed by NAD(P)H dehydrogenase (quinone): wrbA.
2-Oxoglutarate <=> Succinyl-CoA. 2-Oxoglutarate + CoA + NAD+ <=> Succinyl-CoA + CO2 + NADH + H+ (R08549, EC 1.2.1.105). Catalysed by 2-oxoglutarate dehydrogenase E1 component: sucA (AB3G37_18620); dihydrolipoyl dehydrogenase: lpdA; 2-oxoglutarate dehydrogenase E2 component (dihydrolipoamide succinyltransferase): odhB (AB3G37_18615).
L-Glutamate <=> 2-Oxoglutarate. 2 L-Glutamate + NADP+ <=> L-Glutamine + 2-Oxoglutarate + NADPH + H+ (R00114, EC 1.4.1.13). Catalysed by glutamate synthase (NADPH) large chain: gltB (AB3G37_21960).
L-Glutamate <=> L-Glutamyl 5-phosphate. ATP + L-Glutamate <=> ADP + L-Glutamyl 5-phosphate (R00239, EC 2.7.2.11). Catalysed by glutamate 5-kinase: proB (AB3G37_05200).
L-Glutamate <=> N-Acetyl-L-glutamate. Acetyl-CoA + L-Glutamate <=> CoA + N-Acetyl-L-glutamate (R00259, EC 2.3.1.1). Catalysed by amino-acid N-acetyltransferase: argA (AB3G37_04515).
N-Acetyl-L-glutamate <=> N-Acetyl-L-glutamate 5-phosphate. ATP + N-Acetyl-L-glutamate <=> ADP + N-Acetyl-L-glutamate 5-phosphate (R02649, EC 2.7.2.8). Catalysed by acetylglutamate kinase: argB (AB3G37_23540).
L-Glutamate + L-Aspartate 4-semialdehyde <=> 2-Oxoglutarate + L-2,4-Diaminobutanoate (R06977, EC 2.6.1.76). Catalysed by diaminobutyrate-2-oxoglutarate transaminase: AB3G37_11785.
Uroporphyrinogen I <=> Coproporphyrinogen I. Uroporphyrinogen I <=> Coproporphyrinogen I + 4 CO2 (R04972, EC 4.1.1.37). Catalysed by uroporphyrinogen decarboxylase: hemE.
Heme <=> Heme O. Heme + H2O + trans,trans-Farnesyl diphosphate <=> Heme O + Diphosphate (R07411, EC 2.5.1.141). Catalysed by heme o synthase: cyoE (AB3G37_19630).
3-Phospho-D-glycerate <=> 3-Phospho-D-glyceroyl phosphate. ATP + 3-Phospho-D-glycerate <=> ADP + 3-Phospho-D-glyceroyl phosphate (R01512, EC 2.7.2.3). Catalysed by phosphoglycerate kinase: pgk (AB3G37_03755).
O-Phospho-L-serine <=> 3-Phosphonooxypyruvate. O-Phospho-L-serine + 2-Oxoglutarate <=> 3-Phosphonooxypyruvate + L-Glutamate (R04173, EC 2.6.1.52). Catalysed by phosphoserine aminotransferase: serC (AB3G37_17505).
L-Cystathionine <=> L-Homocysteine. L-Cystathionine + H2O <=> L-Homocysteine + Ammonia + Pyruvate (R01286, EC 4.4.1.13). Catalysed by cysteine-S-conjugate beta-lyase: metC (AB3G37_03375); cysteine-S-conjugate beta-lyase: AB3G37_11810.
L-Homocysteine <=> L-Methionine. 5-Methyltetrahydrofolate + L-Homocysteine <=> Tetrahydrofolate + L-Methionine (R00946, EC 2.1.1.13). Catalysed by 5-methyltetrahydrofolate--homocysteine methyltransferase: metH (AB3G37_22680).
2-(2'-Methylthio)ethylmalic acid <=> 3-(2'-Methylthio)ethylmalic acid (R08620, EC 4.2.1.170). Catalysed by 3-isopropylmalate/(R)-2-methylmalate dehydratase large subunit: leuC.
2-Oxo-5-methylthiopentanoic acid <=> Homomethionine. 2-Oxo-5-methylthiopentanoic acid + L-Amino acid <=> Homomethionine + 2-Oxo acid (R08622, EC 2.6.1.-). Catalysed by branched-chain amino acid aminotransferase: ilvE.
L-Homocysteine <=> L-Methionine. 5-Methyltetrahydropteroyltri-L-glutamate + L-Homocysteine <=> Tetrahydropteroyltri-L-glutamate + L-Methionine (R04405, EC 2.1.1.14). Catalysed by 5-methyltetrahydropteroyltriglutamate--homocysteine methyltransferase: AB3G37_08235.
2-Phospho-D-glycerate <=> Phosphoenolpyruvate. 2-Phospho-D-glycerate <=> Phosphoenolpyruvate + H2O (R00658, EC 4.2.1.11). Catalysed by enolase 1/2/3: eno (AB3G37_20715).
2-Phospho-D-glycerate <=> 3-Phospho-D-glycerate (R01518, EC 5.4.2.11). Catalysed by 2,3-bisphosphoglycerate-dependent phosphoglycerate mutase: gpmA (AB3G37_18455); 2,3-bisphosphoglycerate-dependent phosphoglycerate mutase: gpmB (AB3G37_21465).
Ammonia <=> L-Glutamine. L-Glutamine + H2O <=> L-Glutamate + Ammonia (R00256, EC 3.5.1.2, 6.3.5.5). Catalysed by glutaminase: glsB (AB3G37_03650); carbamoyl-phosphate synthase large subunit: carB; carbamoyl-phosphate synthase small subunit: carA.
L-Proline <=> (S)-1-Pyrroline-5-carboxylate. L-Proline + NAD+ <=> (S)-1-Pyrroline-5-carboxylate + NADH + H+ (R01248, EC 1.5.1.2). Catalysed by pyrroline-5-carboxylate reductase: proC (AB3G37_03675).
L-Proline <=> (S)-1-Pyrroline-5-carboxylate. L-Proline + NADP+ <=> (S)-1-Pyrroline-5-carboxylate + NADPH + H+ (R01251, EC 1.5.1.2). Catalysed by pyrroline-5-carboxylate reductase: proC.
L-Proline <=> (S)-1-Pyrroline-5-carboxylate. L-Proline + Quinone <=> (S)-1-Pyrroline-5-carboxylate + Hydroquinone (R01253, EC 1.5.5.2). Catalysed by RHH-type transcriptional regulator, proline utilization regulon repressor / proline dehydrogenase / delta 1-pyrroline-5-carboxylate dehydrogenase: putA (AB3G37_10690).
ATP + Glycerol <=> ADP + sn-Glycerol 3-phosphate (R00847, EC 2.7.1.30). Catalysed by glycerol kinase: AB3G37_10170, glpK (AB3G37_23625).
Phosphatidate <=> CDP-diacylglycerol. CDP-diacylglycerol + H2O <=> CMP + Phosphatidate (R01797, EC 3.6.1.26). Catalysed by CDP-diacylglycerol pyrophosphatase: AB3G37_00730.
CDP-diacylglycerol <=> Phosphatidylserine. CDP-diacylglycerol + L-Serine <=> CMP + Phosphatidylserine (R01800, EC 2.7.8.8). Catalysed by CDP-diacylglycerol---serine O-phosphatidyltransferase: pssA (AB3G37_20385).
Phosphatidylserine <=> Phosphatidylethanolamine. Phosphatidylserine <=> Phosphatidylethanolamine + CO2 (R02055, EC 4.1.1.65). Catalysed by phosphatidylserine decarboxylase: asd (AB3G37_02540).
Phosphatidylcholine <=> (9Z,12Z,15Z)-Octadecatrienoic acid. Phosphatidylcholine + H2O <=> 1-Acyl-sn-glycero-3-phosphocholine + (9Z,12Z,15Z)-Octadecatrienoic acid (R07859, EC 3.1.1.4). Catalysed by phospholipase A1/A2: pldA (AB3G37_23180).
Phosphatidylcholine <=> (9Z,12Z,15Z)-Octadecatrienoic acid. Phosphatidylcholine + H2O <=> 2-Acyl-sn-glycero-3-phosphocholine + (9Z,12Z,15Z)-Octadecatrienoic acid (R07860, EC 3.1.1.32). Catalysed by phospholipase A1/A2: pldA.
ADP <=> ATP. ATP + NDP <=> ADP + Nucleoside triphosphate (R00331, EC 2.7.4.6). Catalysed by nucleoside-diphosphate kinase: ndk (AB3G37_05655).
L-Glutamate 5-semialdehyde <=> L-Glutamyl 5-phosphate. L-Glutamate 5-semialdehyde + Orthophosphate + NADP+ <=> L-Glutamyl 5-phosphate + NADPH + H+ (R03313, EC 1.2.1.41). Catalysed by glutamate-5-semialdehyde dehydrogenase: proA (AB3G37_05205).
N-Acetyl-L-glutamate 5-semialdehyde <=> N-Acetyl-L-glutamate 5-phosphate. N-Acetyl-L-glutamate 5-semialdehyde + Orthophosphate + NADP+ <=> N-Acetyl-L-glutamate 5-phosphate + NADPH + H+ (R03443, EC 1.2.1.38). Catalysed by N-acetyl-gamma-glutamyl-phosphate reductase: argC (AB3G37_23545).
L-Ornithine <=> Putrescine. L-Ornithine <=> Putrescine + CO2 (R00670, EC 4.1.1.17). Catalysed by ornithine decarboxylase: speF (AB3G37_03615).
sn-Glycerol 3-phosphate <=> Glycerone phosphate. sn-Glycerol 3-phosphate + NAD+ <=> Glycerone phosphate + NADH + H+ (R00842, EC 1.1.1.94). Catalysed by glycerol-3-phosphate dehydrogenase (NAD(P)+): gpsA (AB3G37_23685).
sn-Glycerol 3-phosphate <=> Glycerone phosphate. sn-Glycerol 3-phosphate + NADP+ <=> Glycerone phosphate + NADPH + H+ (R00844, EC 1.1.1.94). Catalysed by glycerol-3-phosphate dehydrogenase (NAD(P)+): gpsA.
sn-Glycerol 3-phosphate <=> 1-Acyl-sn-glycerol 3-phosphate. sn-Glycerol 3-phosphate + Acyl-CoA <=> 1-Acyl-sn-glycerol 3-phosphate + CoA (R00851, EC 2.3.1.15). Catalysed by glycerol-3-phosphate O-acyltransferase: plsB (AB3G37_22605).
2-Polyprenyl-6-methoxyphenol <=> 2-Polyprenyl-6-methoxy-1,4-benzoquinone. 2-Polyprenyl-6-methoxyphenol + Oxygen <=> 2-Polyprenyl-6-methoxy-1,4-benzoquinone + H2O (R08773, EC 1.14.13.-). Catalysed by 2-octaprenyl-6-methoxyphenol hydroxylase: ubiH.
2-Polyprenyl-3-methyl-6-methoxy-1,4-benzoquinone <=> 2-Polyprenyl-3-methyl-5-hydroxy-6-methoxy-1,4-benzoquinone. 2-Polyprenyl-3-methyl-6-methoxy-1,4-benzoquinone + Reduced acceptor + Oxygen <=> 2-Polyprenyl-3-methyl-5-hydroxy-6-methoxy-1,4-benzoquinone + Acceptor + H2O (R08775, EC 1.14.13.-). Catalysed by 3-demethoxyubiquinol 3-hydroxylase: ubiF.
D-Fructose 6-phosphate <=> D-Fructose 1,6-bisphosphate. ATP + D-Fructose 6-phosphate <=> ADP + D-Fructose 1,6-bisphosphate (R00756, EC 2.7.1.11). Catalysed by 6-phosphofructokinase 1: pfkA (AB3G37_23655).
D-Fructose 1,6-bisphosphate <=> Glycerone phosphate + D-Glyceraldehyde 3-phosphate (R01068, EC 4.1.2.13). Catalysed by fructose-bisphosphate aldolase, class II: fbaA (AB3G37_03760).
D-Glyceraldehyde 3-phosphate <=> 3-Phospho-D-glyceroyl phosphate. D-Glyceraldehyde 3-phosphate + Orthophosphate + NAD+ <=> 3-Phospho-D-glyceroyl phosphate + NADH + H+ (R01061, EC 1.2.1.12). Catalysed by glyceraldehyde 3-phosphate dehydrogenase (phosphorylating): gapA (AB3G37_13035).
D-Ribose 5-phosphate <=> 5-Phospho-alpha-D-ribose 1-diphosphate. ATP + D-Ribose 5-phosphate <=> AMP + 5-Phospho-alpha-D-ribose 1-diphosphate (R01049, EC 2.7.6.1). Catalysed by ribose-phosphate pyrophosphokinase: AB3G37_14045.
D-Ribose 5-phosphate <=> D-Ribulose 5-phosphate (R01056, EC 5.3.1.6). Catalysed by ribose 5-phosphate isomerase A: rpiA (AB3G37_03820); ribose 5-phosphate isomerase B: rpiB (AB3G37_06245).
D-Glyceraldehyde 3-phosphate + Sedoheptulose 7-phosphate <=> D-Erythrose 4-phosphate + D-Fructose 6-phosphate. Sedoheptulose 7-phosphate + D-Glyceraldehyde 3-phosphate <=> D-Erythrose 4-phosphate + D-Fructose 6-phosphate (R08575, EC 2.2.1.2). Catalysed by transaldolase: tal (AB3G37_06240), tal (AB3G37_21410).
D-Fructose 6-phosphate <=> D-Fructose 1,6-bisphosphate. D-Fructose 1,6-bisphosphate + H2O <=> D-Fructose 6-phosphate + Orthophosphate (R00762, EC 3.1.3.11). Catalysed by fructose-1,6-bisphosphatase II: glpX (AB3G37_23630); fructose-1,6-bisphosphatase I: fbp (AB3G37_02730).
2-Oxoadipate <=> Glutaryl-CoA. 2-Oxoadipate + CoA + NAD+ <=> Glutaryl-CoA + CO2 + NADH + H+ (R01933, EC 1.2.1.-). Catalysed by dihydrolipoyl dehydrogenase: lpdA; 2-oxoglutarate dehydrogenase E2 component (dihydrolipoamide succinyltransferase): odhB.
Indole <=> L-Tryptophan. L-Serine + Indole <=> L-Tryptophan + H2O (R00674, EC 4.2.1.20). Catalysed by tryptophan synthase alpha chain: trpA.
S-Adenosyl-L-methionine <=> S-Adenosylmethioninamine. S-Adenosyl-L-methionine + H+ <=> S-Adenosylmethioninamine + CO2 (R00178, EC 4.1.1.50). Catalysed by S-adenosylmethionine decarboxylase: speD (AB3G37_20980).
Urea-1-carboxylate <=> CO2. Urea-1-carboxylate + H2O <=> 2 CO2 + 2 Ammonia (R00005, EC 3.5.1.54). Catalysed by allophanate hydrolase: atzF (AB3G37_00555).
L-Arginine <=> Agmatine. L-Arginine <=> Agmatine + CO2 (R00566, EC 4.1.1.19). Catalysed by arginine decarboxylase: speA (AB3G37_03735).
Agmatine <=> Putrescine. Agmatine + H2O <=> Putrescine + Urea (R01157, EC 3.5.3.11). Catalysed by agmatinase: speB (AB3G37_03740), speB (AB3G37_07730).
Prephenate <=> 3-(4-Hydroxyphenyl)pyruvate. Prephenate + NAD+ <=> 3-(4-Hydroxyphenyl)pyruvate + CO2 + NADH + H+ (R01728, EC 1.3.1.12). Catalysed by chorismate mutase / prephenate dehydrogenase: tyrA.
Isocitrate <=> Oxalosuccinate. Isocitrate + NADP+ <=> Oxalosuccinate + NADPH + H+ (R01899, EC 1.1.1.42). Catalysed by isocitrate dehydrogenase: icd (AB3G37_16575).
Oxalosuccinate <=> 2-Oxoglutarate. Oxalosuccinate <=> 2-Oxoglutarate + CO2 (R00268, EC 1.1.1.42). Catalysed by isocitrate dehydrogenase: icd.
(S)-Malate <=> Fumarate. (S)-Malate <=> Fumarate + H2O (R01082, EC 4.2.1.2). Catalysed by fumarate hydratase, class II: fumC (AB3G37_11445).
D-Glucose 1-phosphate <=> alpha-D-Glucose 6-phosphate (R00959, EC 5.4.2.2). Catalysed by phosphoglucomutase: pgm (AB3G37_18740).
alpha-D-Glucose 6-phosphate <=> beta-D-Glucose 6-phosphate (R02739, EC 5.3.1.9). Catalysed by glucose-6-phosphate isomerase: pgi (AB3G37_22625).
beta-D-Glucose 6-phosphate <=> D-Glucono-1,5-lactone 6-phosphate. beta-D-Glucose 6-phosphate + NADP+ <=> D-Glucono-1,5-lactone 6-phosphate + NADPH + H+ (R02736, EC 1.1.1.363, 1.1.1.49). Catalysed by glucose-6-phosphate 1-dehydrogenase: zwf (AB3G37_13715).
D-Glucono-1,5-lactone 6-phosphate <=> 6-Phospho-D-gluconate. D-Glucono-1,5-lactone 6-phosphate + H2O <=> 6-Phospho-D-gluconate (R02035, EC 3.1.1.31). Catalysed by 6-phosphogluconolactonase: pgl (AB3G37_13710).
6-Phospho-D-gluconate <=> D-Ribulose 5-phosphate. 6-Phospho-D-gluconate + NADP+ <=> D-Ribulose 5-phosphate + CO2 + NADPH + H+ (R01528, EC 1.1.1.44). Catalysed by 6-phosphogluconate dehydrogenase: gndA (AB3G37_10310).
6-Phospho-D-gluconate <=> D-Ribulose 5-phosphate. 6-Phospho-D-gluconate + NAD+ <=> D-Ribulose 5-phosphate + CO2 + NADH + H+ (R10221, EC 1.1.1.343). Catalysed by 6-phosphogluconate dehydrogenase: gndA.
beta-D-Glucose 6-phosphate <=> D-Glucono-1,5-lactone 6-phosphate. beta-D-Glucose 6-phosphate + NAD+ <=> D-Glucono-1,5-lactone 6-phosphate + NADH + H+ (R10907, EC 1.1.1.363). Catalysed by glucose-6-phosphate 1-dehydrogenase: zwf.
alpha-D-Glucose 6-phosphate <=> beta-D-Fructose 6-phosphate (R02740, EC 5.3.1.9). Catalysed by glucose-6-phosphate isomerase: pgi.
alpha-D-Glucose 6-phosphate <=> D-Fructose 6-phosphate (R13199, EC 5.3.1.9). Catalysed by glucose-6-phosphate isomerase: pgi.
D-Glucose 1-phosphate <=> D-Glucose 6-phosphate (R08639, EC 5.4.2.2). Catalysed by phosphoglucomutase: pgm.
D-Glucose 6-phosphate <=> D-Glucose. ATP + D-Glucose <=> ADP + D-Glucose 6-phosphate (R00299, EC 2.7.1.2). Catalysed by glucokinase: glk (AB3G37_06550).
D-Glucose 6-phosphate <=> D-Fructose 6-phosphate (R00771, EC 5.3.1.9). Catalysed by glucose-6-phosphate isomerase: pgi.
1D-myo-Inositol 3-phosphate <=> myo-Inositol. 1D-myo-Inositol 3-phosphate + H2O <=> myo-Inositol + Orthophosphate (R01187, EC 3.1.3.25). Catalysed by myo-inositol-1(or 4)-monophosphatase: AB3G37_22380.
myo-Inositol <=> 2,4,6/3,5-Pentahydroxycyclohexanone. myo-Inositol + NAD+ <=> 2,4,6/3,5-Pentahydroxycyclohexanone + NADH + H+ (R01183, EC 1.1.1.18). Catalysed by myo-inositol 2-dehydrogenase / D-chiro-inositol 1-dehydrogenase: iolG (AB3G37_10990).
Starch <=> D-Glucose 1-phosphate. Starch + Orthophosphate <=> Amylose + D-Glucose 1-phosphate (R02111, EC 2.4.1.1). Catalysed by glycogen phosphorylase: glgP (AB3G37_01295), malP (AB3G37_01325); 4-alpha-glucanotransferase: malQ (AB3G37_01330).
Starch <=> Maltose + Dextrin. Starch <=> Dextrin + Maltose (R02112, EC 3.2.1.1). Catalysed by alpha-amylase: amyA (AB3G37_07175).
Maltodextrin <=> Maltose. Maltodextrin + H2O <=> Maltose (R11262, EC 3.2.1.1). Catalysed by alpha-amylase: amyA.
L-Homoserine <=> O-Succinyl-L-homoserine. Succinyl-CoA + L-Homoserine <=> CoA + O-Succinyl-L-homoserine (R01777, EC 2.3.1.46). Catalysed by homoserine O-succinyltransferase/O-acetyltransferase: metA (AB3G37_22705).
O-Succinyl-L-homoserine <=> Succinate + L-Cystathionine. O-Succinyl-L-homoserine + L-Cysteine <=> L-Cystathionine + Succinate (R03260, EC 2.5.1.48). Catalysed by cystathionine gamma-synthase: metB (AB3G37_23570).
Succinate <=> Succinyl-CoA. ATP + Succinate + CoA <=> ADP + Orthophosphate + Succinyl-CoA (R00405, EC 6.2.1.5). Catalysed by succinyl-CoA synthetase alpha subunit: sucD (AB3G37_18605); succinyl-CoA synthetase beta subunit: sucC (AB3G37_18610).
Succinate <=> Fumarate. Quinone + Succinate <=> Hydroquinone + Fumarate (R02164, EC 1.3.5.1). Catalysed by succinate dehydrogenase flavoprotein subunit: sdhA (AB3G37_18630); succinate dehydrogenase cytochrome b subunit: sdhC (AB3G37_18640); succinate dehydrogenase membrane anchor subunit: sdhD (AB3G37_18635).
L-Threonine <=> Glycine. L-Threonine <=> Glycine + Acetaldehyde (R00751, EC 4.1.2.48). Catalysed by threonine aldolase: ltaE (AB3G37_17620).
Fe-coproporphyrin III <=> Coproporphyrin III. Fe-coproporphyrin III + 2 H+ <=> Coproporphyrin III + Fe2+ (R11329, EC 4.99.1.9). Catalysed by protoporphyrin/coproporphyrin ferrochelatase: hemH.
IMP <=> 1-(5'-Phosphoribosyl)-5-formamido-4-imidazolecarboxamide. IMP + H2O <=> 1-(5'-Phosphoribosyl)-5-formamido-4-imidazolecarboxamide (R01127, EC 3.5.4.10). Catalysed by phosphoribosylaminoimidazolecarboxamide formyltransferase / IMP cyclohydrolase: purH (AB3G37_22735).
Xanthosine 5'-phosphate <=> Xanthine. Xanthosine 5'-phosphate + Diphosphate <=> Xanthine + 5-Phospho-alpha-D-ribose 1-diphosphate (R02142, EC 2.4.2.22, 2.4.2.8). Catalysed by hypoxanthine phosphoribosyltransferase: hpt (AB3G37_20960); xanthine phosphoribosyltransferase: gpt (AB3G37_05185).
Xanthosine 5'-phosphate <=> Xanthosine. Xanthosine 5'-phosphate + H2O <=> Xanthosine + Orthophosphate (R02719, EC 3.1.3.5). Catalysed by 5'/3'-nucleotidase: surE (AB3G37_20610).
Xanthosine <=> Xanthine. Xanthosine + Orthophosphate <=> Xanthine + alpha-D-Ribose 1-phosphate (R02297, EC 2.4.2.1). Catalysed by purine-nucleoside phosphorylase: deoD (AB3G37_21520); purine/pyrimidine-nucleoside phosphorylase: ppnP (AB3G37_19865).
L-Asparagine <=> L-Aspartate. L-Asparagine + H2O <=> L-Aspartate + Ammonia (R00485, EC 3.5.1.1). Catalysed by L-asparaginase: ansA (AB3G37_12935).
Sulfate <=> Adenylyl sulfate. ATP + Sulfate <=> Diphosphate + Adenylyl sulfate (R00529, EC 2.7.7.4). Catalysed by sulfate adenylyltransferase subunit 1: cysN (AB3G37_20645); sulfate adenylyltransferase subunit 2: cysD (AB3G37_20650).
L-Asparagine <=> L-Aspartate. ATP + L-Aspartate + L-Glutamine + H2O <=> AMP + Diphosphate + L-Asparagine + L-Glutamate (R00578, EC 6.3.5.4). Catalysed by asparagine synthase (glutamine-hydrolysing): asnB (AB3G37_18805).
N-Acetylornithine <=> L-Ornithine. N-Acetylornithine + H2O <=> Acetate + L-Ornithine (R00669, EC 3.5.1.16). Catalysed by acetylornithine deacetylase: AB3G37_06425.
Ethanol <=> Acetaldehyde. Ethanol + NAD+ <=> Acetaldehyde + NADH + H+ (R00754, EC 1.1.1.1). Catalysed by acetaldehyde dehydrogenase / alcohol dehydrogenase: adhE (AB3G37_15535).
5-Phosphoribosylamine <=> 5-Phospho-alpha-D-ribose 1-diphosphate. 5-Phosphoribosylamine + Diphosphate + L-Glutamate <=> L-Glutamine + 5-Phospho-alpha-D-ribose 1-diphosphate + H2O (R01072, EC 2.4.2.14). Catalysed by amidophosphoribosyltransferase: purF (AB3G37_06855).
L-Leucine <=> 4-Methyl-2-oxopentanoate. L-Leucine + 2-Oxoglutarate <=> 4-Methyl-2-oxopentanoate + L-Glutamate (R01090, EC 2.6.1.42). Catalysed by branched-chain amino acid aminotransferase: ilvE.
alpha-D-Glucose <=> beta-D-Glucose (R01602, EC 5.1.3.3). Catalysed by aldose 1-epimerase: galM (AB3G37_18440).
beta-D-Glucose <=> beta-D-Glucose 6-phosphate. ATP + beta-D-Glucose <=> ADP + beta-D-Glucose 6-phosphate (R01600, EC 2.7.1.2). Catalysed by glucokinase: glk.
Apo-[acyl-carrier protein] <=> Acyl-carrier protein. CoA + Apo-[acyl-carrier protein] <=> Adenosine 3',5'-bisphosphate + Acyl-carrier protein (R01625, EC 2.7.8.7). Catalysed by holo-[acyl-carrier protein] synthase: acpS (AB3G37_20010).
alpha-D-Glucose <=> alpha-D-Glucose 6-phosphate. ATP + alpha-D-Glucose <=> ADP + alpha-D-Glucose 6-phosphate (R01786, EC 2.7.1.2). Catalysed by glucokinase: glk.
(S)-3-Hydroxybutanoyl-CoA <=> Acetoacetyl-CoA. (S)-3-Hydroxybutanoyl-CoA + NAD+ <=> Acetoacetyl-CoA + NADH + H+ (R01975, EC 1.1.1.35). Catalysed by 3-hydroxyacyl-CoA dehydrogenase / enoyl-CoA hydratase / 3-hydroxybutyryl-CoA epimerase: fadJ (AB3G37_06725); 3-hydroxyacyl-CoA dehydrogenase / enoyl-CoA hydratase / 3-hydroxybutyryl-CoA epimerase / enoyl-CoA isomerase: fadB (AB3G37_22940).
Prunasin <=> Mandelonitrile. Prunasin + H2O <=> Mandelonitrile + D-Glucose (R02558, EC 3.2.1.21). Catalysed by beta-glucosidase: AB3G37_03040, AB3G37_09465.
Prunasin <=> Amygdalin. Prunasin + D-Glucose <=> Amygdalin + H2O (R02985, EC 3.2.1.21). Catalysed by beta-glucosidase: AB3G37_03040, AB3G37_09465.
(S)-3-Hydroxybutanoyl-CoA <=> Crotonoyl-CoA. (S)-3-Hydroxybutanoyl-CoA <=> Crotonoyl-CoA + H2O (R03026, EC 4.2.1.17). Catalysed by 3-hydroxyacyl-CoA dehydrogenase / enoyl-CoA hydratase / 3-hydroxybutyryl-CoA epimerase: fadJ; 3-hydroxyacyl-CoA dehydrogenase / enoyl-CoA hydratase / 3-hydroxybutyryl-CoA epimerase / enoyl-CoA isomerase: fadB.
5'-Phosphoribosylglycinamide <=> 5'-Phosphoribosyl-N-formylglycinamide. 10-Formyltetrahydrofolate + 5'-Phosphoribosylglycinamide <=> Tetrahydrofolate + 5'-Phosphoribosyl-N-formylglycinamide (R04325, EC 2.1.2.2). Catalysed by phosphoribosylglycinamide formyltransferase 1: purN (AB3G37_06065).
5'-Phosphoribosyl-N-formylglycinamide <=> 2-(Formamido)-N1-(5'-phosphoribosyl)acetamidine. ATP + 5'-Phosphoribosyl-N-formylglycinamide + L-Glutamine + H2O <=> ADP + Orthophosphate + 2-(Formamido)-N1-(5'-phosphoribosyl)acetamidine + L-Glutamate (R04463, EC 6.3.5.3). Catalysed by phosphoribosylformylglycinamidine synthase: purL (AB3G37_19965).
2-(Formamido)-N1-(5'-phosphoribosyl)acetamidine <=> Aminoimidazole ribotide. ATP + 2-(Formamido)-N1-(5'-phosphoribosyl)acetamidine <=> ADP + Orthophosphate + Aminoimidazole ribotide (R04208, EC 6.3.3.1). Catalysed by phosphoribosylformylglycinamidine cyclo-ligase: purM (AB3G37_06070).
Aminoimidazole ribotide <=> 5-Carboxyamino-1-(5-phospho-D-ribosyl)imidazole. ATP + Aminoimidazole ribotide + HCO3- <=> ADP + Orthophosphate + 5-Carboxyamino-1-(5-phospho-D-ribosyl)imidazole (R07404, EC 6.3.4.18). Catalysed by 5-(carboxyamino)imidazole ribonucleotide synthase: purK (AB3G37_19250).
1-(5-Phospho-D-ribosyl)-5-amino-4-imidazolecarboxylate <=> 1-(5'-Phosphoribosyl)-5-amino-4-(N-succinocarboxamide)-imidazole. ATP + 1-(5-Phospho-D-ribosyl)-5-amino-4-imidazolecarboxylate + L-Aspartate <=> ADP + Orthophosphate + 1-(5'-Phosphoribosyl)-5-amino-4-(N-succinocarboxamide)-imidazole (R04591, EC 6.3.2.6). Catalysed by phosphoribosylaminoimidazole-succinocarboxamide synthase: purC (AB3G37_06125).
1-(5'-Phosphoribosyl)-5-amino-4-(N-succinocarboxamide)-imidazole <=> 1-(5'-Phosphoribosyl)-5-amino-4-imidazolecarboxamide. 1-(5'-Phosphoribosyl)-5-amino-4-(N-succinocarboxamide)-imidazole <=> Fumarate + 1-(5'-Phosphoribosyl)-5-amino-4-imidazolecarboxamide (R04559, EC 4.3.2.2). Catalysed by adenylosuccinate lyase: purB (AB3G37_16605).
1-(5'-Phosphoribosyl)-5-amino-4-imidazolecarboxamide <=> 1-(5'-Phosphoribosyl)-5-formamido-4-imidazolecarboxamide. 10-Formyltetrahydrofolate + 1-(5'-Phosphoribosyl)-5-amino-4-imidazolecarboxamide <=> Tetrahydrofolate + 1-(5'-Phosphoribosyl)-5-formamido-4-imidazolecarboxamide (R04560, EC 2.1.2.3). Catalysed by phosphoribosylaminoimidazolecarboxamide formyltransferase / IMP cyclohydrolase: purH.
(2S,3S)-3-Hydroxy-2-methylbutanoyl-CoA <=> 2-Methylacetoacetyl-CoA. (2S,3S)-3-Hydroxy-2-methylbutanoyl-CoA + NAD+ <=> 2-Methylacetoacetyl-CoA + NADH + H+ (R04203, EC 1.1.1.35). Catalysed by 3-hydroxyacyl-CoA dehydrogenase / enoyl-CoA hydratase / 3-hydroxybutyryl-CoA epimerase: fadJ; 3-hydroxyacyl-CoA dehydrogenase / enoyl-CoA hydratase / 3-hydroxybutyryl-CoA epimerase / enoyl-CoA isomerase: fadB.
(2S,3S)-3-Hydroxy-2-methylbutanoyl-CoA <=> 2-Methylbut-2-enoyl-CoA. (2S,3S)-3-Hydroxy-2-methylbutanoyl-CoA <=> 2-Methylbut-2-enoyl-CoA + H2O (R04204, EC 4.2.1.17). Catalysed by 3-hydroxyacyl-CoA dehydrogenase / enoyl-CoA hydratase / 3-hydroxybutyryl-CoA epimerase: fadJ; 3-hydroxyacyl-CoA dehydrogenase / enoyl-CoA hydratase / 3-hydroxybutyryl-CoA epimerase / enoyl-CoA isomerase: fadB.
2-Octaprenyl-3-methyl-5-hydroxy-6-methoxy-1,4-benzoquinone <=> Ubiquinone-8. 2-Octaprenyl-3-methyl-5-hydroxy-6-methoxy-1,4-benzoquinone + S-Adenosyl-L-methionine <=> Ubiquinone-8 + S-Adenosyl-L-homocysteine (R05614, EC 2.1.1.64). Catalysed by 2-polyprenyl-6-hydroxyphenyl methylase / 3-demethylubiquinone-9 3-methyltransferase: ubiG.
UDP-glucose <=> D-Glucose 1-phosphate. UTP + D-Glucose 1-phosphate <=> Diphosphate + UDP-glucose (R00289, EC 2.7.7.9). Catalysed by UTP--glucose-1-phosphate uridylyltransferase: galU (AB3G37_10255).
D-Fructose <=> D-Fructose 6-phosphate. ATP + D-Fructose <=> ADP + D-Fructose 6-phosphate (R00760, EC 2.7.1.4). Catalysed by fructokinase: mak (AB3G37_19855).
alpha,alpha'-Trehalose 6-phosphate <=> alpha,alpha-Trehalose. alpha,alpha'-Trehalose 6-phosphate + H2O <=> alpha,alpha-Trehalose + Orthophosphate (R02778, EC 3.1.3.12). Catalysed by trehalose 6-phosphate phosphatase: otsB (AB3G37_07960).
Enzyme N6-(dihydrolipoyl)lysine + NAD+ <=> Enzyme N6-(lipoyl)lysine + NADH + H+ (R07618, EC 1.8.1.4). Catalysed by dihydrolipoyl dehydrogenase: lpdA.

Other genes on the map:
glpE (AB3G37_01320): thiosulfate sulfurtransferase [K02439; EC 2.8.1.1]
plsX (AB3G37_16750): phosphate acyltransferase [K03621; EC 2.3.1.274]

Modules complete in this genome:
Valine/isoleucine biosynthesis, pyruvate => valine / 2-oxobutanoate => isoleucine (M00019)
Cysteine biosynthesis, serine => cysteine (M00021)
Shikimate pathway, phosphoenolpyruvate + erythrose-4P => chorismate (M00022)
Phenylalanine biosynthesis, chorismate => phenylpyruvate => phenylalanine (M00024)
C10-C20 isoprenoid biosynthesis, bacteria (M00364)
Histidine biosynthesis, PRPP => histidine (M00026)
Glyoxylate cycle (M00012)
Ubiquinone biosynthesis, prokaryotes, chorismate (+ polyprenyl-PP) => ubiquinol (M00117)
Threonine biosynthesis, aspartate => homoserine => threonine (M00018)
Heme biosynthesis, plants and bacteria, glutamate => heme (M00121)
C5 isoprenoid biosynthesis, non-mevalonate pathway (M00096)
Trehalose biosynthesis, D-glucose-1P => trehalose (M00565)
Leucine biosynthesis, 2-oxoisovalerate => 2-oxoisocaproate (M00432)
dTDP-L-Rha biosynthesis, Glc-1P => dTDP-L-Rha (M00793)
